Monoterpenoid biosynthesis in Megamonas funiformis
Subsystem of 437897.506 (emmamglass/ProbioticsAndWomensHealth), a genome-scale metabolic model of Megamonas funiformis. It holds 3 reactions and 1 gene.
The model file names no subsystems; reactions are grouped by the subsystem or pathway that their identifiers have in BiGG, VMH, KEGG or MetaCyc, so a group may be only a fragment of its pathway.

1. (-)-Limonene,NADPH:oxygen oxidoreductase (6-hydroxylating) (rxn01786_c), EC 1.14.13.48
   Limonene + NADPH + O2 + H+ → (-)-trans-Carveol + H2O + NADP  (cytosol)
   Genes: ag:AAC25032

2. Carveol Dehydrogenase (rxn19263_c), EC 1.1.1.243
   NADP + (-)-trans-Carveol ⇌ Carvol + NADPH + H+  (cytosol)
   Genes: ag:AAC25032

3. (-)-Limonene,NADPH:oxygen oxidoreductase (7-hydroxylating) (rxn01788_c), EC 1.14.13.49
   NADPH + O2 + H+ + Limonene → Perillyl alcohol + H2O + NADP  (cytosol)
   Genes: ag:AAC25032